One subsystem of iAF692-acetate (desmondlun/MOST), a genome-scale metabolic model of an organism or community that the file does not name: 5 reactions.
The model file names no subsystems; reactions are grouped by the subsystem or pathway that their identifiers have in BiGG, VMH, KEGG or MetaCyc, so a group may be only a fragment of its pathway.

1. nitrite Reductase NADH, EC 1.7.1.15, 1.7.1.4
   5 H+ + 3 NADH + Nitrite → 2 H2O + 3 NAD+ + Ammonium  (cytosol)

2. thioredoxin reductase NADPH, EC 1.6.4.5, 1.8.1.9
   H+ + NADPH + Oxidized thioredoxin → NADP+ + Reduced thioredoxin  (cytosol)

3. polyphosphate kinase
   ATP + Diphosphate → ADP + Inorganic triphosphate  (cytosol)

4. ATP synthase four protons for one ATP, EC 3.6.3.14
   ADP [cytosol] + Phosphate [cytosol] + 4 H+ [extracellular] ⇌ ATP [cytosol] + 3 H+ [cytosol] + H2O [cytosol]

5. calcium transport via ABC system, EC 3.6.3, 3.6.3.8
   ATP [cytosol] + H2O [cytosol] + Calcium [extracellular] → ADP [cytosol] + Calcium [cytosol] + H+ [cytosol] + Phosphate [cytosol]

Subsystem: Oxidative Phosphorylation